Reactions with no subsystem in Wolbachia pipientis wMel (part 1 of 10)
Subsystem of Path2Models BMID000000141406, a genome-scale metabolic model of Wolbachia pipientis wMel. It holds 1321 reactions and 1771 genes.

- isocitrate(3-) <=> citrate in the intracellular. citrate hydroxymutase (EC 4.2.1.3), encoded by WD0105.
- citrate <=> acetate + oxaloacetate in the intracellular. citrate oxaloacetate-lyase (forming acetate from the pro-S carboxymethyl group of citrate) (EC 4.1.3.6), encoded by WD1151.
- 2 H(+) + indole-3-acetate <=> acetate + indole in the intracellular. MNXR22458_i, no gene assigned.
- acetate + succinyl-CoA <=> acetyl-CoA(4-) + succinate(2-) in the intracellular. MNXR63622_i, no gene assigned.
- CoA + pyruvate + NAD(+) <=> NADH(2-) + CO(2) + acetyl-CoA(4-) in the intracellular. pyruvate:NAD+ 2-oxidoreductase (CoA-acetylating) (EC 1.2.1.-, 1.2.1.51, 1.2.4.1, 1.8.1.4, 2.3.1.12), encoded by WD0325 or WD0416 or WD0473 or WD0751 or WD1177.
- H(+) + CoA + dTDP-4-acetamido-4,6-dideoxy-D-galactose <=> dTDP-4-amino-4,6-dideoxy-D-galactose + acetyl-CoA(4-) in the intracellular. TDPFUCACTRANS-RXN.c (EC 2.3.1.-, 2.3.1.210), no gene assigned.
- dTDP-4-amino-4,6-dideoxy-D-galactose + 2-oxoglutarate <=> dTDP-4-dehydro-6-deoxy-alpha-D-glucose + L-glutamate in the intracellular. dTDP-4-amino-4,6-dideoxy-D-galactose:2-oxoglutarate aminotransferase (EC 2.6.1.-, 2.6.1.59), no gene assigned.
- (6S)-5,6,7,8-tetrahydrofolate + L-glutamate + ATP <=> tetrahydrofolate-L-glutamate: C24H29N8O9 + ADP + phosphate in the intracellular. RXN-6102, encoded by MetaCyc_FBGN0030407_MONOMER or MetaCyc_FBGN0051773_MONOMER.
- H2O + folate <=> folate + L-glutamate in the intracellular. MNXR63216_i (EC 3.4.19.9), encoded by MetaCyc_FBGN0052154_MONOMER or MetaCyc_FBGN0052155_MONOMER.
- a tetrahydrofolate-glutamate + ATP + L-glutamate <=> a tetrahydrofolate-glutamate + ADP + phosphate in the intracellular. MNXR37108_i (EC 6.3.2.17), encoded by MetaCyc_FBGN0030407_MONOMER or MetaCyc_FBGN0051773_MONOMER.
- ADP + an N10-formyl-tetrahydrofolate + phosphate <=> a tetrahydrofolate-glutamate + ATP + formate in the intracellular. MNXR22734_i (EC 6.3.4.3), encoded by MetaCyc_FBGN0020385_MONOMER.
- H2O + GTP <=> H(+) + formate + 7,8-dihydroneopterin 3'-triphosphate(4-) in the intracellular. GTP 7,8-8,9-dihydrolase (EC 3.5.4.16), encoded by MetaCyc_FBGN0003162_MONOMER or MetaCyc_FBGN0017482_MONOMER.
- dioxygen + NADPH + 14-oxolanosterol <=> 4,4-dimethyl-5alpha-cholesta-8,14,24-trien-3beta-ol + H2O + formate + NADP(+) in the intracellular. MNXR24664_i, no gene assigned.
- 2 H(+) + 3 dioxygen + 3 NADPH + lanosterol <=> 4,4-dimethyl-5alpha-cholesta-8,14,24-trien-3beta-ol + 4 H2O + formate + 3 NADP(+) in the intracellular. MNXR64095_i (EC 1.14.13.70), no gene assigned.
- formate + propanoyl-CoA <=> CoA + 2-oxobutanoate in the intracellular. MNXR61996_i (EC 2.3.1.-), no gene assigned.
- NADH(2-) + CO(2) + 2-oxobutanoate <=> β-methyl-D-malate + NAD(+) in the intracellular. MNXR63378_i, no gene assigned.
- CoA + 2-oxoglutarate + NAD(+) <=> NADH(2-) + CO(2) + succinyl-CoA(5-) in the intracellular. 2-Oxoglutarate dehydrogenase complex (EC 1.2.1.52, 1.2.4.2, 1.8.1.4, 2.3.1.61), encoded by WD0325 or WD0544 or WD0751 or WD1309.
- 2 H(+) + 2-oxoglutarate + Enzyme N6-(lipoyl)lysine <=> CO(2) + [Dihydrolipoyllysine-residue succinyltransferase] S-succinyldihydrolipoyllysine in the intracellular. 2-oxoglutarate:[dihydrolipoyllysine-residue succinyltransferase]-lipoyllysine 2-oxidoreductase (decarboxylating, acceptor-succinylating) (EC 1.2.4.2), encoded by WD0325 or WD0544 or WD0751 or WD1309.
- H(+) + a 2(R)-hydroperoxy fatty acid <=> CO(2) + H2O + fatty aldehyde in the intracellular. MNXR63219_i, no gene assigned.
- H2O + fatty aldehyde + NAD(+) <=> H(+) + NADH(2-) + fatty acid anion in the intracellular. MNXR63220_i (EC 1.2.1.3), encoded by MetaCyc_FBGN0051075_MONOMER or MetaCyc_FBGN0036857_MONOMER or MetaCyc_FBGN0012036_MONOMER.
- H2O + aldehyde + dioxygen <=> H(+) + hydrogen peroxide + fatty acid anion in the intracellular. Aldehyde:oxygen oxidoreductase (EC 1.2.3.1), encoded by MetaCyc_FBGN0000065_MONOMER.
- H2O + acylcholine <=> H(+) + fatty acid anion + choline in the intracellular. Acylcholine acylhydrolase (EC 3.1.1.8), encoded by MetaCyc_FBGN0000024_MONOMER or MetaCyc_FBGN0015569_MONOMER or MetaCyc_FBGN0015570_MONOMER or MetaCyc_FBGN0015577_MONOMER.
- H2O + 2 NADP(+) + omega-hydroxy fatty acid <=> dioxygen + 2 NADPH + fatty acid anion in the intracellular. MNXR22617_i, no gene assigned.
- H(+) + fatty acid anion + a primary alcohol <=> carboxylic ester + H2O in the intracellular. Carboxylic-ester hydrolase (EC 3.1.1.1), encoded by MetaCyc_FBGN0015569_MONOMER or MetaCyc_FBGN0015570_MONOMER or MetaCyc_FBGN0015577_MONOMER or MetaCyc_FBGN0029690_MONOMER or MetaCyc_FBGN0034972_MONOMER or MetaCyc_FBGN0034736_MONOMER or MetaCyc_FBGN0034076_MONOMER or MetaCyc_FBGN0033943_MONOMER or MetaCyc_FBGN0000326_MONOMER or MetaCyc_FBGN0037090_MONOMER or MetaCyc_FBGN0000594_MONOMER or MetaCyc_FBGN0000592_MONOMER or MetaCyc_FBGN0083975_MONOMER or MetaCyc_FBGN0083963_MONOMER or MetaCyc_FBGN0051146_MONOMER or MetaCyc_FBGN0039084_MONOMER or MetaCyc_FBGN0027584_MONOMER or MetaCyc_FBGN0015576_MONOMER or MetaCyc_FBGN0015575_MONOMER or MetaCyc_FBGN0015574_MONOMER or MetaCyc_FBGN0015573_MONOMER or MetaCyc_FBGN0015572_MONOMER or MetaCyc_FBGN0015571_MONOMER or MetaCyc_FBGN0015568_MONOMER or MetaCyc_FBGN0032132_MONOMER or MetaCyc_FBGN0032131_MONOMER or MetaCyc_FBGN0032058_MONOMER or MetaCyc_FBGN0032057_MONOMER or MetaCyc_FBGN0031866_MONOMER or MetaCyc_FBGN0001987_MONOMER or MetaCyc_FBGN0005037_MONOMER or MetaCyc_FBGN0020932_MONOMER or MetaCyc_FBGN0010035_MONOMER or MetaCyc_FBGN0020441_MONOMER or MetaCyc_FBGN0005038_MONOMER or MetaCyc_FBGN0020931_MONOMER or MetaCyc_FBGN0022405_MONOMER or MetaCyc_FBGN0015727_MONOMER or MetaCyc_FBGN0000593_MONOMER.
- H2O + aldehyde + NADP(+) <=> 2 H(+) + NADPH + fatty acid anion in the intracellular. aldehyde:NADP+ oxidoreductase (EC 1.2.1.4, 1.2.1.5), encoded by MetaCyc_FBGN0010548_MONOMER.
- H2O + monocarboxylic acid amide <=> H(+) + NH4(+) + fatty acid anion in the intracellular. Monocarboxylic acid amide amidohydrolase (EC 3.5.1.4), encoded by MetaCyc_FBGN0037906_MONOMER.
- H2O + acyl-CoA <=> H(+) + CoA + fatty acid anion in the intracellular. Acyl-CoA hydrolase (EC 3.1.2.18, 3.1.2.19, 3.1.2.20), encoded by MetaCyc_FBGN0039855_MONOMER or MetaCyc_FBGN0031844_MONOMER.
- H(+) + fatty acid anion + phosphate <=> acyl monophosphate + H2O in the intracellular. Acyl phosphate phosphohydrolase (EC 3.6.1.7), encoded by MetaCyc_FBGN0030078_MONOMER or MetaCyc_FBGN0038363_MONOMER or MetaCyc_FBGN0040524_MONOMER or MetaCyc_FBGN0033893_MONOMER or MetaCyc_FBGN0025115_MONOMER or MetaCyc_FBGN0031700_MONOMER.
- 1-acyl-sn-glycerol 3-phosphate + phosphate <=> acyl monophosphate + sn-glycerol 3-phosphate(2-) in the intracellular. MNXR37894_i (EC 2.3.1.-), encoded by MetaCyc_FBGN0027579_MONOMER or MetaCyc_FBGN0040212_MONOMER.
- phosphate + acyl-[acyl-carrier protein] <=> acyl monophosphate + holo-[acyl-carrier protein] in the intracellular. MNXR63780_i, no gene assigned.
- organic disulfide + hydrogen sulfide <=> a perthiol + holo-[acyl-carrier protein] in the intracellular. RXN-8175, no gene assigned.
- NH4(+) + pyruvate + holo-[acyl-carrier protein] <=> S-alkyl-L-cysteine + H2O in the intracellular. S-Alkyl-L-cysteine alkylthiol-lyase (deaminating) (EC 4.4.1.13, 4.4.1.6), no gene assigned.
- S-alkyl-L-cysteine + glycine <=> a [Cys-Gly]-S-conjugate + H2O in the intracellular. MNXR36124_i (EC 3.4.11.2), encoded by MetaCyc_FBGN0015715_MONOMER or MetaCyc_FBGN0030222_MONOMER or MetaCyc_FBGN0030223_MONOMER or MetaCyc_FBGN0015541_MONOMER or MetaCyc_FBGN0038135_MONOMER or MetaCyc_FBGN0038136_MONOMER or MetaCyc_FBGN0038897_MONOMER or MetaCyc_FBGN0039064_MONOMER or MetaCyc_FBGN0039640_MONOMER or MetaCyc_FBGN0039656_MONOMER or MetaCyc_FBGN0040282_MONOMER or MetaCyc_FBGN0051198_MONOMER or MetaCyc_FBGN0051233_MONOMER or MetaCyc_FBGN0051343_MONOMER or MetaCyc_FBGN0051427_MONOMER or MetaCyc_FBGN0051445_MONOMER or MetaCyc_FBGN0052473_MONOMER or MetaCyc_FBGN0259237_MONOMER or MetaCyc_FBGN0035226_MONOMER or MetaCyc_FBGN0036186_MONOMER or MetaCyc_FBGN0058470_MONOMER or MetaCyc_FBGN0046253_MONOMER or MetaCyc_FBGN0028935_MONOMER or MetaCyc_FBGN0032721_MONOMER.
- H2O + a glutathione-toxin conjugate <=> a [Cys-Gly]-S-conjugate + L-glutamate in the intracellular. MNXR35949_i (EC 3.4.19.9), encoded by MetaCyc_FBGN0052154_MONOMER or MetaCyc_FBGN0052155_MONOMER.
- p-(β-aminoethyl)phenoxy-methyl-2-(aminomethyl)furan + L-glutamate <=> 4-[N-γ-L-glutamyl-)-p-(β-aminoethyl)phenoxy-methyl]-2-(aminomethyl)furan + H2O in the intracellular. MNXR37750_i, no gene assigned.
- 4-[N-γ-L-glutamyl-)-p-(β-aminoethyl)phenoxy-methyl]-2-(aminomethyl)furan + L-glutamate <=> 4-[N-γ-L-glutamyl-γ-L-glutamyl-)-p-(β-aminoethyl)phenoxy-methyl]-2-(aminomethyl)furan + H2O in the intracellular. MNXR37751_i, no gene assigned.
- methanofuranate(4-) + H2O <=> 4-[N-γ-L-glutamyl-γ-L-glutamyl-)-p-(β-aminoethyl)phenoxy-methyl]-2-(aminomethyl)furan + hexane-1,3,4,6-tetracarboxylate in the intracellular. MNXR23074_i, no gene assigned.
- 2 H(+) + hexane-6-ol-1,3,4,6-tetracarboxylate <=> hexane-1,3,4,6-tetracarboxylate + H2O in the intracellular. MNXR23068_i, no gene assigned.
- (S)-1-pyrroline-5-carboxylate + NADP(+) + H2O <=> L-glutamate + NADPH + H(+) in the intracellular. RXN-7183, encoded by MetaCyc_FBGN0053092_MONOMER or MetaCyc_FBGN0036403_MONOMER or MetaCyc_FBGN0037138_MONOMER.
- 2-oxoglutarate + L-lysinium(1+) <=> allysine zwitterion + L-glutamate in the intracellular. L-Lysine:2-oxoglutarate 6-aminotransferase (EC 2.6.1.36), no gene assigned.
- allysine zwitterion <=> H(+) + L-1-piperideine-6-carboxylate + H2O in the intracellular. RXN-8816, no gene assigned.
- L-pipecolate <=> L-1-piperideine-6-carboxylate + 3 H(+) in the intracellular. RXN-8161, no gene assigned.
- 2 H2O + L-1-piperideine-6-carboxylate + NAD(+) <=> H(+) + NADH(2-) + L-2-aminoadipate in the intracellular. MNXR23091_i (EC 1.2.1.-), no gene assigned.
- H(+) + CoA + penicillin K + L-2-aminoadipate <=> isopenicillin N(1-) + H2O + octanoyl-CoA(4-) in the intracellular. MNXR23466_i (EC 2.3.1.164), no gene assigned.
- (R)-carnitine + octanoyl-CoA(4-) <=> CoA + (S)-octanoylcarnitine in the intracellular. Octanoyl-CoA:L-carnitine O-octanoyltransferase (EC 2.3.1.137), encoded by MetaCyc_FBGN0039543_MONOMER.
- diphosphate(3-) + AMP + octanoyl-CoA(4-) <=> CoA + ATP + octanoate in the intracellular. MNXR2041_i (EC 6.2.1.2, 6.2.1.3), encoded by MetaCyc_FBGN0027601_MONOMER or MetaCyc_FBGN0029945_MONOMER or MetaCyc_FBGN0039156_MONOMER or MetaCyc_FBGN0036821_MONOMER or MetaCyc_FBGN0010609_MONOMER or MetaCyc_FBGN0027348_MONOMER or MetaCyc_FBGN0028519_MONOMER or MetaCyc_FBGN0031703_MONOMER.
- H2O + octanal + NAD(+) <=> 2 H(+) + NADH(2-) + octanoate in the intracellular. MNXR20704_i (EC 1.2.1.3), encoded by MetaCyc_FBGN0051075_MONOMER or MetaCyc_FBGN0036857_MONOMER or MetaCyc_FBGN0012036_MONOMER.
- H(+) + NADH(2-) + D-ribulose <=> D-ribitol + NAD(+) in the intracellular. MNXR6913_i (EC 1.1.1.56), no gene assigned.
- H(+) + NADH(2-) + 3-methylbutanal <=> isoamylol + NAD(+) in the intracellular. 3-Methylbutanol:NAD(P) oxidoreductase (EC 1.1.1.1, 1.1.1.265), encoded by MetaCyc_FBGN0011768_MONOMER or MetaCyc_FBGN0011693_MONOMER or MetaCyc_FBGN0036620_MONOMER or MetaCyc_FBGN0042137_MONOMER or MetaCyc_FBGN0017482_MONOMER or MetaCyc_FBGN0000055_MONOMER or MetaCyc_FBGN0000056_MONOMER or MetaCyc_FBGN0000640_MONOMER.
- N-succinyl-L-glutamic 5-semialdehyde(2-) + NAD(+) + H2O <=> N-(3-carboxylatopropanoyl)-L-glutamate(3-) + NADH(2-) in the intracellular. SUCCGLU-SEMIALDEHYDE-SUCCGLU-RXN, encoded by MetaCyc_FBGN0053092_MONOMER or MetaCyc_FBGN0036403_MONOMER or MetaCyc_FBGN0037138_MONOMER.
- H(+) + NADH(2-) + D-proline zwitterion <=> 5-aminopentanoate + NAD(+) in the intracellular. MNXR11142_i (EC 1.21.4.-, 1.21.4.1), no gene assigned.
- hydrogen peroxide + 6-amino-2-oxohexanoic acid zwitterion <=> CO(2) + H2O + 5-aminopentanoate in the intracellular. MNXR23139_i, no gene assigned.
- CO(2) + succinate(2-) + GA15 (open lactone form) <=> 2-oxoglutarate + dioxygen + gibberellin A12 in the intracellular. MNXR64001_i (EC 1.14.11.-), encoded by MetaCyc_FBGN0053099_MONOMER.
- CO(2) + succinate(2-) + GA14 <=> 2-oxoglutarate + dioxygen + gibberellin A12 in the intracellular. MNXR63301_i (EC 1.14.11.-), no gene assigned.
- H2O + GA53 <=> 2 H(+) + dioxygen + gibberellin A12 in the intracellular. MNXR63998_i, no gene assigned.
- 4 H(+) + CO(2) + gibberellin A9 + NADP(+) <=> dioxygen + gibberellin A12 + NADPH in the intracellular. MNXR63355_i (EC 1.14.-.-), encoded by MetaCyc_FBGN0053099_MONOMER.
- H2O + gibberellin A12 + NADP(+) <=> gibberellin A12 aldehyde(1-) + dioxygen + NADPH in the intracellular. MNXR24393_i, no gene assigned.
- H2O + NADP(+) + GA14-aldehyde <=> H(+) + gibberellin A12 aldehyde(1-) + dioxygen + NADPH in the intracellular. MNXR63302_i (EC 1.14.11.-), no gene assigned.
- H2O + (7S)-marmesin + NADP(+) <=> H(+) + demethylsuberosin + dioxygen + NADPH in the intracellular. MNXR23241_i, no gene assigned.
- Dimethylallyl diphosphate + umbelliferone <=> diphosphate(3-) + demethylsuberosin in the intracellular. MNXR63512_i (EC 2.5.1.-), encoded by MetaCyc_FBGN0028375_MONOMER.
- diphosphate(3-) + CMP-N-acyl-beta-neuraminate <=> N-acylneuraminate + CTP(3-) in the intracellular. CTP:N-acylneuraminate cytidylyltransferase (EC 2.7.7.43), encoded by MetaCyc_FBGN0052220_MONOMER.
- H(+) + H(+) + a dolichyl phosphate + CDP <=> CTP(3-) + a dolichol in the intracellular. MNXR61939_i (EC 2.7.1.108), encoded by MetaCyc_FBGN0034141_MONOMER.
- H(+) + di-trans, poly-cis-polyprenol (C80) + NADPH <=> NADP(+) + a dolichol in the intracellular. MNXR37921_i (EC 1.3.1.94), no gene assigned.
- H(+) + NADPH + 2,5-diamino-4-hydroxy-6-(5-phosphonatoribosylamino)pyrimidine(3-) <=> NADP(+) + 2,5-diamino-6-(5-phospho-D-ribitylamino)pyrimidin-4(3H)-one in the intracellular. MNXR55299_i (EC 1.1.1.302), no gene assigned.
- H(+) + H2O + 2,5-diamino-6-(5-phospho-D-ribitylamino)pyrimidin-4(3H)-one <=> 5-amino-6-(5-phospho-D-ribitylamino)uracil + NH4(+) in the intracellular. MNXR55300_i (EC 3.5.4.-), encoded by MetaCyc_FBGN0032256_MONOMER.
- NH4(+) <=> NH4(+) + H2O in the intracellular. MNXR23506_i, no gene assigned.
- 2-aminoacrylic acid + H2O <=> NH4(+) + pyruvate in the intracellular. 2-Aminoacrylate aminohydrolase (EC 4.3.1.17), no gene assigned.
- H2O + dioxygen + an alkylamine <=> H(+) + NH4(+) + hydrogen peroxide + aldehyde in the intracellular. RCH2NH2:oxygen oxidoreductase(deaminating)(flavin-containing) (EC 1.4.3.10, 1.4.3.12, 1.4.3.21, 1.4.3.22, 1.4.3.4, 1.4.3.5, 1.4.3.8), no gene assigned.
- H2O + dioxygen + monoamine <=> hydrogen peroxide + aldehyde + an alkylamine in the intracellular. MNXR63782_i (EC 1.4.3.4), encoded by MetaCyc_FBGN0028417_MONOMER.
- H(+) + aldehyde + NADPH <=> NADP(+) + a primary alcohol in the intracellular. primary_alcohol:NADP+ oxidoreductase (EC 1.1.1.2, 1.1.1.71), encoded by MetaCyc_FBGN0037537_MONOMER.
- a primary alcohol + phosphate <=> phosphate monoester (0) + H2O in the intracellular. phosphate-monoester phosphohydrolase (EC 3.1.3.1, 3.1.3.2), encoded by MetaCyc_FBGN0026060_MONOMER or MetaCyc_FBGN0027279_MONOMER or MetaCyc_FBGN0030245_MONOMER or MetaCyc_FBGN0000032_MONOMER or MetaCyc_FBGN0038157_MONOMER or MetaCyc_FBGN0038912_MONOMER or MetaCyc_FBGN0040076_MONOMER or MetaCyc_FBGN0040077_MONOMER or MetaCyc_FBGN0026061_MONOMER or MetaCyc_FBGN0036875_MONOMER or MetaCyc_FBGN0036876_MONOMER or MetaCyc_FBGN0036877_MONOMER or MetaCyc_FBGN0031397_MONOMER or MetaCyc_FBGN0014458_MONOMER or MetaCyc_FBGN0004474_MONOMER or MetaCyc_FBGN0000106_MONOMER or MetaCyc_FBGN0014410_MONOMER or MetaCyc_FBGN0030661_MONOMER or MetaCyc_FBGN0016123_MONOMER or MetaCyc_FBGN0037786_MONOMER or MetaCyc_FBGN0038845_MONOMER or MetaCyc_FBGN0043791_MONOMER or MetaCyc_FBGN0035619_MONOMER or MetaCyc_FBGN0035620_MONOMER or MetaCyc_FBGN0037083_MONOMER or MetaCyc_FBGN0033423_MONOMER or MetaCyc_FBGN0034710_MONOMER or MetaCyc_FBGN0034711_MONOMER or MetaCyc_FBGN0034712_MONOMER or MetaCyc_FBGN0032779_MONOMER.
- [protein]-disulfide + H2O + a primary alcohol <=> alkyl hydroperoxide + 2 peptidyl-cysteine in the intracellular. MNXR61450_i (EC 1.11.1.15), encoded by MetaCyc_FBGN0038519_MONOMER or MetaCyc_FBGN0040308_MONOMER or MetaCyc_FBGN0040309_MONOMER.
- 2 Geranylgeranyl diphosphate + peptidyl-cysteine <=> 2 diphosphate(3-) + 2 a S-geranylgeranyl protein in the intracellular. MNXR61604_i (EC 2.5.1.59, 2.5.1.60), encoded by MetaCyc_FBGN0015000_MONOMER or MetaCyc_FBGN0028970_MONOMER or MetaCyc_FBGN0020034_MONOMER or MetaCyc_FBGN0027296_MONOMER or MetaCyc_FBGN0037293_MONOMER or MetaCyc_FBGN0038424_MONOMER or MetaCyc_FBGN0026378_MONOMER.
- 3 H(+) + 6 diphosphate(3-) + 6 AMP + enterobactin <=> 6 ATP + 3 2,3-dihydroxybenzoate + 3 L-serine in the intracellular. 2,3-dihydroxybenzoate:L-serine ligase (EC 6.3.2.14), no gene assigned.
- H(+) + CMP + 2,3-bis-O-(geranylgeranyl)-sn-glycero-3-phospho-L-serine <=> CDP-2,3-bis-O-(geranylgeranyl)-sn-glycerol + L-serine in the intracellular. MNXR63850_i, no gene assigned.
- H(+) + L-serine <=> CO(2) + ethanolamine in the intracellular. MNXR22710_i (EC 4.1.1.-), no gene assigned.
- H(+) + 3,4-dihydroxyphenylpyruvate <=> CO(2) + 3,4-dihydroxyphenylacetaldehyde in the intracellular. MNXR24102_i, no gene assigned.
- H(+) + 2-oxo-3-carboxy-4,5-cyclopropylhex-5-enoate <=> beta-methylenecyclopropyl pyruvate + CO(2) in the intracellular. MNXR23674_i (EC 4.1.1.-), no gene assigned.
- hypoglycin A + pyruvate <=> beta-methylenecyclopropyl pyruvate + L-alanine zwitterion in the intracellular. MNXR23675_i (EC 2.6.1.-), no gene assigned.
- 3 H2O + nicotinamide + L-alanine zwitterion + 2-carboxylate-4-methyl-5-beta-(ethyl adenosine 5-diphosphate) thiazole <=> glycine + L-cysteine zwitterion + NAD(+) in the intracellular. MNXR24702_i, no gene assigned.
- cyclopropene + L-cysteine zwitterion <=> allylcysteine in the intracellular. MNXR23519_i, no gene assigned.
- H2O + dioxygen + allylcysteine <=> alliin + hydrogen peroxide in the intracellular. MNXR23511_i (EC 1.1.3.-), no gene assigned.
- H(+) + 2-aminoacrylic acid + allylsulfenate <=> H(+) + alliin in the intracellular. MNXR23507_i (EC 4.4.1.4), no gene assigned.
- H2O + dioxygen + allylcysteine <=> isoalliin + hydrogen peroxide in the intracellular. MNXR23514_i (EC 1.1.3.-), no gene assigned.
- H(+) + NH4(+) + pyruvate + 1-propenylsulfenate <=> H(+) + isoalliin + H2O in the intracellular. MNXR23513_i (EC 4.4.1.4), no gene assigned.
- O-phosphonato-L-homoserine(2-) + L-cysteine zwitterion <=> L-cystathionine dizwitterion + phosphate in the intracellular. MNXR20243_i (EC 2.5.1.-), no gene assigned.
- H2O + L-cystathionine dizwitterion <=> L-homoserine zwitterion + L-cysteine zwitterion in the intracellular. MNXR20245_i, no gene assigned.
- ethane + L-cysteine zwitterion <=> ethylcysteine in the intracellular. MNXR23520_i, no gene assigned.
- ethiin + hydrogen peroxide <=> ethylcysteine + H2O + dioxygen in the intracellular. MNXR23517_i, no gene assigned.
- H2O + NADP(+) + 3,4-dihydroxy-5-all-trans-octaprenylbenzoate <=> H(+) + 4-hydroxy-3-octaprenylbenzoate + dioxygen + NADPH in the intracellular. MNXR23736_i (EC 1.14.13.-), no gene assigned.
- 5'-hydroxycotinine + H2O + an oxidized flavoprotein <=> a reduced flavoprotein + dioxygen + (-)-cotinine in the intracellular. MNXR64122_i (EC 1.14.14.1), no gene assigned.
- N'-hydroxymethyl-norcotinine + H2O + an oxidized flavoprotein <=> a reduced flavoprotein + dioxygen + (-)-cotinine in the intracellular. MNXR64127_i (EC 1.14.14.1), no gene assigned.
- H2O + an oxidized flavoprotein + 2'-hydroxynicotine <=> (S)-nicotine + a reduced flavoprotein + dioxygen in the intracellular. MNXR24636_i (EC 1.14.14.1), no gene assigned.
- S-adenosyl-L-homocysteine + nicotine isomethonium ion <=> (S)-nicotine + S-adenosyl-L-methionine in the intracellular. MNXR24691_i (EC 2.1.1.49), no gene assigned.
- UDP + nicotine-glucuronide <=> (S)-nicotine + UDP-alpha-D-glucuronate(3-) in the intracellular. MNXR64151_i (EC 2.4.1.17), encoded by MetaCyc_FBGN0030662_MONOMER or MetaCyc_FBGN0066114_MONOMER or MetaCyc_FBGN0026314_MONOMER or MetaCyc_FBGN0026315_MONOMER or MetaCyc_FBGN0038082_MONOMER or MetaCyc_FBGN0038083_MONOMER or MetaCyc_FBGN0038886_MONOMER or MetaCyc_FBGN0040250_MONOMER or MetaCyc_FBGN0040251_MONOMER or MetaCyc_FBGN0040252_MONOMER or MetaCyc_FBGN0040253_MONOMER or MetaCyc_FBGN0040255_MONOMER or MetaCyc_FBGN0040256_MONOMER or MetaCyc_FBGN0040257_MONOMER or MetaCyc_FBGN0040259_MONOMER or MetaCyc_FBGN0051002_MONOMER or MetaCyc_FBGN0036144_MONOMER or MetaCyc_FBGN0036842_MONOMER or MetaCyc_FBGN0000044_MONOMER or MetaCyc_FBGN0020245_MONOMER or MetaCyc_FBGN0026754_MONOMER or MetaCyc_FBGN0027073_MONOMER or MetaCyc_FBGN0029175_MONOMER or MetaCyc_FBGN0034605_MONOMER or MetaCyc_FBGN0040091_MONOMER or MetaCyc_FBGN0026755_MONOMER or MetaCyc_FBGN0026756_MONOMER or MetaCyc_FBGN0031887_MONOMER or MetaCyc_FBGN0032135_MONOMER or MetaCyc_FBGN0032684_MONOMER or MetaCyc_FBGN0032713_MONOMER or MetaCyc_FBGN0040260_MONOMER or MetaCyc_FBGN0040261_MONOMER or MetaCyc_FBGN0040262_MONOMER.
- nicotine N(1')-oxide + H2O + NADP(+) <=> (S)-nicotine + dioxygen + NADPH in the intracellular. MNXR12304_i (EC 1.14.13.8), encoded by MetaCyc_FBGN0033079_MONOMER or MetaCyc_FBGN0034943_MONOMER.
- 2 H(+) + formaldehyde + nornicotine <=> (S)-nicotine + H2O in the intracellular. MNXR64113_i, no gene assigned.
- (S)-nicotine + a reduced flavoprotein <=> nicotine-Δ1'5'-iminium ion + an oxidized flavoprotein in the intracellular. MNXR24689_i (EC 1.14.14.1), no gene assigned.
- H(+) + hydrogen peroxide + (-)-cotinine <=> nicotine-Δ1'5'-iminium ion + H2O + dioxygen in the intracellular. MNXR64150_i (EC 1.2.3.-), encoded by MetaCyc_FBGN0000065_MONOMER.
- all-trans-beta-carotene + dioxygen <=> 2 retinal in the intracellular. BETA-CAROTENE-1515-DIOXYGENASE-RXN, encoded by MetaCyc_FBGN0002937_MONOMER.
- GA40 + H2O + an oxidized electron acceptor <=> gibberellin A9 + AH2 + dioxygen in the intracellular. MNXR63360_i (EC 1.14.11.-), no gene assigned.
- GA120 + 2 H2O + an oxidized electron acceptor <=> gibberellin A9 + AH2 + dioxygen in the intracellular. MNXR63356_i (EC 1.3.3.-), no gene assigned.
- H(+) + 2 CO(2) + gibberellin A9 + succinate(2-) <=> 2-oxoglutarate + GA24 + dioxygen in the intracellular. MNXR64002_i (EC 1.14.11.-), encoded by MetaCyc_FBGN0053099_MONOMER.
- H(+) + CO(2) + succinate(2-) + GA25 <=> 2-oxoglutarate + GA24 + dioxygen in the intracellular. MNXR64008_i (EC 1.14.11.-), encoded by MetaCyc_FBGN0053099_MONOMER.
- 2 H(+) + oxalatosuccinate(3-) + ADP + phosphate <=> CO(2) + H2O + 2-oxoglutarate + ATP in the intracellular. MNXR23288_i (EC 6.4.1.7), no gene assigned.
- CO(2) + succinate(2-) + a [procollagen] trans 4-hyroxy-L-proline <=> 2-oxoglutarate + dioxygen + procollagen L-proline in the intracellular. MNXR36702_i (EC 1.14.11.2), encoded by MetaCyc_FBGN0051013_MONOMER or MetaCyc_FBGN0036795_MONOMER or MetaCyc_FBGN0036794_MONOMER or MetaCyc_FBGN0041197_MONOMER or MetaCyc_FBGN0026190_MONOMER or MetaCyc_FBGN0039616_MONOMER or MetaCyc_FBGN0039776_MONOMER or MetaCyc_FBGN0039779_MONOMER or MetaCyc_FBGN0039780_MONOMER or MetaCyc_FBGN0039782_MONOMER or MetaCyc_FBGN0039783_MONOMER or MetaCyc_FBGN0039784_MONOMER or MetaCyc_FBGN0042182_MONOMER or MetaCyc_FBGN0051014_MONOMER or MetaCyc_FBGN0051015_MONOMER or MetaCyc_FBGN0051016_MONOMER or MetaCyc_FBGN0051017_MONOMER or MetaCyc_FBGN0051524_MONOMER or MetaCyc_FBGN0036793_MONOMER or MetaCyc_FBGN0052199_MONOMER or MetaCyc_FBGN0052201_MONOMER or MetaCyc_FBGN0085374_MONOMER.
- CO(2) + H2O + succinate(2-) + (5R)-carbapenem <=> 2-oxoglutarate + dioxygen + (3S,5S)-carbapenam in the intracellular. MNXR63645_i, no gene assigned.
- H(+) + diphosphate(3-) + AMP + (3S,5S)-carbapenam <=> ATP + (2S,5S)-carboxymethylproline in the intracellular. MNXR63644_i, no gene assigned.
- H(+) + H2O + (S)-1-pyrroline-5-carboxylate + malonyl-CoA <=> CoA + CO(2) + (2S,5S)-carboxymethylproline in the intracellular. MNXR63643_i, no gene assigned.
- H2O + 2-carboxylate-4-methyl-5-beta-(ethyl adenosine 5-diphosphate) thiazole <=> H(+) + CO(2) + AMP + 4-methyl-5-(2-phosphonatooxyethyl)thiazole(2-) in the intracellular. MNXR24703_i, no gene assigned.
- CoA + CO(2) + a very-long-chain oxoacyl-CoA <=> malonyl-CoA + a very-long-chain 2,3,4-saturated fatty acyl CoA in the intracellular. MNXR63371_i (EC 2.3.1.199), no gene assigned.
- 3 H(+) + stearoyl-CoA(4-) + 2 NADPH + malonyl-CoA <=> CoA + CO(2) + icosanoyl-CoA(4-) + H2O + 2 NADP(+) in the intracellular. MNXR61985_i (EC 2.3.1.119), encoded by MetaCyc_FBGN0037534_MONOMER or MetaCyc_FBGN0037762_MONOMER or MetaCyc_FBGN0052072_MONOMER.
- dodecan-1-ol + icosanoyl-CoA(4-) <=> CoA + arachidoyl dodecanoate in the intracellular. MNXR63730_i (EC 2.3.1.75), no gene assigned.
- H(+) + glycine + succinyl-CoA <=> CoA + CO(2) + 5-aminolevulinate in the intracellular. MNXR61836_i (EC 2.3.1.37), encoded by MetaCyc_FBGN0020764_MONOMER.
- H(+) + (S)-3-methyl-2-oxovalerate <=> CO(2) + 2-methylbutanal in the intracellular. (3S)-3-Methyl-2-oxopentanoate carboxy-lyase (EC 4.1.1.72), no gene assigned.
- H(+) + NADH(2-) + 2-methylbutanal <=> 2-methylbutan-1-ol + NAD(+) in the intracellular. MNXR22908_i (EC 1.1.1.1), encoded by MetaCyc_FBGN0011768_MONOMER or MetaCyc_FBGN0011693_MONOMER or MetaCyc_FBGN0036620_MONOMER or MetaCyc_FBGN0042137_MONOMER or MetaCyc_FBGN0017482_MONOMER or MetaCyc_FBGN0000055_MONOMER or MetaCyc_FBGN0000056_MONOMER or MetaCyc_FBGN0000640_MONOMER.
- H2O + NADP(+) <=> NAD(+) + phosphate in the intracellular. NADPPHOSPHAT-RXN, no gene assigned.
- (S)-carnitine + NAD(+) <=> H(+) + NADH(2-) + 3-dehydrocarnitine in the intracellular. (S)-Carnitine:NAD+ oxidoreductase (EC 1.1.1.254), no gene assigned.
- H(+) + 3-dehydrocarnitine <=> CO(2) + trimethylaminoacetone in the intracellular. MNXR22716_i, no gene assigned.
- 9 H(+) + CO(2) + betaine <=> trimethylaminoacetone + 3 H2O in the intracellular. MNXR22717_i, no gene assigned.
- CO(2) + succinate(2-) + GA37 <=> 2-oxoglutarate + GA15 (open lactone form) + dioxygen in the intracellular. MNXR63299_i (EC 1.14.11.-), no gene assigned.
- H(+) + 2 CO(2) + gibberellin A20(1-) + succinate(2-) <=> 2-oxoglutarate + gibberellin A19(2-) + dioxygen in the intracellular. MNXR24397_i (EC 1.14.11.-), encoded by MetaCyc_FBGN0053099_MONOMER.
- H(+) + GA17 + CO(2) + succinate(2-) <=> 2-oxoglutarate + gibberellin A19(2-) + dioxygen in the intracellular. MNXR63997_i (EC 1.14.11.-), encoded by MetaCyc_FBGN0053099_MONOMER.
- H(+) + 2-oxoglutarate <=> CO(2) + 4-oxobutanoate in the intracellular. 2-Oxoglutarate carboxy-lyase (EC 4.1.1.71), no gene assigned.
- H(+) + 3-methyl-2-oxobutanoate <=> CO(2) + isobutyraldehyde in the intracellular. MNXR22886_i (EC 4.1.1.72), no gene assigned.
- H(+) + NADH(2-) + isobutyraldehyde <=> isobutanol + NAD(+) in the intracellular. MNXR22890_i (EC 1.1.1.1), encoded by MetaCyc_FBGN0011768_MONOMER or MetaCyc_FBGN0011693_MONOMER or MetaCyc_FBGN0036620_MONOMER or MetaCyc_FBGN0042137_MONOMER or MetaCyc_FBGN0017482_MONOMER or MetaCyc_FBGN0000055_MONOMER or MetaCyc_FBGN0000056_MONOMER or MetaCyc_FBGN0000640_MONOMER.
- H(+) + NADH(2-) + octanal <=> octan-1-ol + NAD(+) in the intracellular. 1-Octanol:NAD+ oxidoreductase (EC 1.1.1.1, 1.1.1.73), encoded by MetaCyc_FBGN0011768_MONOMER.
- octan-1-ol + an oxidized electron acceptor <=> AH2 + octanal in the intracellular. MNXR62089_i (EC 1.1.99.-), no gene assigned.
- AH2 + fumarate(2-) <=> succinate(2-) + an oxidized electron acceptor in the intracellular. succinate:acceptor oxidoreductase (EC 1.3.99.1), encoded by WD0437 or WD0727 or WD1221 or WD1222 or MetaCyc_FBGN0003347_MONOMER or MetaCyc_FBGN0030975_MONOMER or MetaCyc_FBGN0037860_MONOMER or MetaCyc_FBGN0037873_MONOMER or MetaCyc_FBGN0039112_MONOMER.
- indole-3-glycolate + an oxidized electron acceptor <=> indole-3-glyoxylate + AH2 in the intracellular. MNXR63273_i (EC 1.13.99.-), no gene assigned.
- H2O + indole-3-glyoxal + an oxidized electron acceptor <=> H(+) + indole-3-glyoxylate + AH2 in the intracellular. MNXR63276_i (EC 1.2.1.-), encoded by MetaCyc_FBGN0010548_MONOMER.
- 2 H2O + linoleoyl-CoA(4-) + an oxidized electron acceptor <=> AH2 + dioxygen + oleoyl-CoA(4-) in the intracellular. MNXR63783_i (EC 1.14.19.6), no gene assigned.
- 3-dehydro-4-methylzymosterol + AH2 <=> 4alpha-methylzymosterol + an oxidized electron acceptor in the intracellular. RXN3O-4110, no gene assigned.
- (O(3)S.S.SO(3))(2-) + AH2 + HSO(3)(-) <=> trioxidosulfanidosulfate(1-) + 2 HSO(3)(-) + an oxidized electron acceptor in the intracellular. MNXR62088_i, no gene assigned.
- H2O + 3-indoleglycolaldehyde + an oxidized electron acceptor <=> H(+) + AH2 + indole-3-glycolate in the intracellular. MNXR63274_i (EC 1.2.1.-), encoded by MetaCyc_FBGN0010548_MONOMER.
- H2O + indole-3-glycolate + an oxidized electron acceptor <=> AH2 + indole-3-acetate + dioxygen in the intracellular. MNXR63270_i (EC 1.13.99.-), no gene assigned.
- H2O + indole-3-glycol + an oxidized electron acceptor <=> tryptophol + AH2 + dioxygen in the intracellular. MNXR63272_i (EC 1.13.99.-), no gene assigned.
- 2 H(+) + AMP + HSO(3)(-) + an oxidized electron acceptor <=> AH2 + adenosine 5'-phosphosulfate in the intracellular. AMP,sulfite:acceptor oxidoreductase (adenosine-5'-phosphosulfate-forming) (EC 1.8.99.2), no gene assigned.
- AH2 + benzoylsuccinyl-CoA <=> 2-carboxymethyl-3-hydroxyphenylpropionyl-CoA + an oxidized electron acceptor in the intracellular. MNXR63676_i, no gene assigned.